Naphthalene degradation in Rubrobacter xylanophilus (strain DSM 9941 / NBRC 16129)
Subsystem of Path2Models BMID000000141687, a genome-scale metabolic model of Rubrobacter xylanophilus (strain DSM 9941 / NBRC 16129). It holds 2 reactions and 3 genes.
The model assigns no subsystems; reactions are grouped by the KEGG pathway of their KEGG reaction, so a group may be only a fragment of its pathway. Arrows are two-way because the pipeline did not curate directions.

1. 1-hydroxymethylnaphthalene:NAD+ oxidoreductase (MNXR16994_i), EC 1.1.1.1
   H(+) + NADH(2-) + 1-naphthaldehyde <-> (1-naphthyl)methanol + NAD(+)  (intracellular)
   Genes: Rxyl_0056 or Rxyl_1958 or Rxyl_3153
   KEGG R06917

2. (2-naphthyl)methanol:NAD+ oxidoreductase (MNXR12173_i), EC 1.1.1.1, 1.1.1.90
   H(+) + NADH(2-) + 2-naphthaldehyde <-> (2-naphthyl)methanol + NAD(+)  (intracellular)
   Genes: Rxyl_0056 or Rxyl_1958 or Rxyl_3153
   KEGG R06927

Genes: Rxyl_0056, Rxyl_1958, Rxyl_3153